One subsystem of E. coli iJR904 (bioasp/meneco-pp), a genome-scale metabolic model of an organism or community that the file does not name: 44 reactions.
The model file names no subsystems; reactions are grouped by the subsystem or pathway that their identifiers have in BiGG, VMH, KEGG or MetaCyc, so a group may be only a fragment of its pathway.

reaction | equation | compartment | EC | gene rule | PMID
Acetaldehyde reversible transport | Acetaldehyde [extraorganism] <=> Acetaldehyde [cytosol] | several | - | - | -
N-acetyl-D-mannosamine transport via PTS | N-Acetyl-D-mannosamine [extraorganism] + Phosphoenolpyruvate [cytosol] => Pyruvate [cytosol] + N-Acetyl-D-mannosamine 6-phosphate [cytosol] | several | - | - | -
N-acetylneuraminate proton symport | N-Acetylneuraminate [extraorganism] + H+ [extraorganism] => H+ [cytosol] + N-Acetylneuraminate [cytosol] | several | - | - | -
Acetate reversible transport via proton symport | Acetate [extraorganism] + H+ [extraorganism] <=> Acetate [cytosol] + H+ [cytosol] | several | - | - | -
L alanine reversible transport via proton symport | ala-L [extraorganism] + H+ [extraorganism] <=> H+ [cytosol] + ala-L [cytosol] | several | - | - | -
Aspartate transport via proton symport (2 H) | asp-L [extraorganism] + 2 H+ [extraorganism] => 2 H+ [cytosol] + asp-L [cytosol] | several | - | - | -
Lysine/Cadaverine antiporter | 1,5-Diaminopentane [cytosol] + H+ [extraorganism] + lys-L [extraorganism] => H+ [cytosol] + 1,5-Diaminopentane [extraorganism] + lys-L [cytosol] | several | - | - | -
L lysine reversible transport via proton symport | H+ [extraorganism] + lys-L [extraorganism] <=> H+ [cytosol] + lys-L [cytosol] | several | - | - | -
CO2 transporter via diffusion | CO2 [extraorganism] <=> CO2 [cytosol] | several | - | - | -
Deoxyadenosine transport in via proton symport | dad-2 [extraorganism] + H+ [extraorganism] => H+ [cytosol] + dad-2 [cytosol] | several | - | - | -
Deoxycytidine transport in via proton symport | Deoxycytidine [extraorganism] + H+ [extraorganism] => H+ [cytosol] + Deoxycytidine [cytosol] | several | - | - | -
Deoxyguanosine transport in via proton symport | Deoxyguanosine [extraorganism] + H+ [extraorganism] => H+ [cytosol] + Deoxyguanosine [cytosol] | several | - | - | -
Deoxyinosine transport in via proton symport | Deoxyinosine [extraorganism] + H+ [extraorganism] => H+ [cytosol] + Deoxyinosine [cytosol] | several | - | - | -
Deoxyuridine transport in via proton symport | Deoxyuridine [extraorganism] + H+ [extraorganism] => H+ [cytosol] + Deoxyuridine [cytosol] | several | - | - | -
D lactate transport via proton symport | H+ [extraorganism] + lac-D [extraorganism] <=> H+ [cytosol] + lac-D [cytosol] | several | - | - | -
Fructose transport via PEP:Pyr PTS (f6p generating) | D-Fructose [extraorganism] + Phosphoenolpyruvate [cytosol] => Pyruvate [cytosol] + D-Fructose 6-phosphate [cytosol] | several | - | - | -
Fumarate transport via proton symport (3 H) | Fumarate [extraorganism] + 3 H+ [extraorganism] => 3 H+ [cytosol] + Fumarate [cytosol] | several | - | - | -
D-glucose transport in via proton symport | glc-D [extraorganism] + H+ [extraorganism] => H+ [cytosol] + glc-D [cytosol] | several | - | - | -
Glycolate transport via proton symport, reversible | Glycolate C2H3O3 [extraorganism] + H+ [extraorganism] <=> H+ [cytosol] + Glycolate C2H3O3 [cytosol] | several | - | - | -
Glycine reversible transport via proton symport | Glycine [extraorganism] + H+ [extraorganism] <=> H+ [cytosol] + Glycine [cytosol] | several | - | - | -
Guanosine transport in via proton symport | Guanosine [extraorganism] + H+ [extraorganism] => H+ [cytosol] + Guanosine [cytosol] | several | - | - | -
Guanine transport | Guanine [extraorganism] <=> Guanine [cytosol] | several | - | - | -
GUAt2 | Guanine [extraorganism] + H+ [extraorganism] => H+ [cytosol] + Guanine [cytosol] | several | - | - | -
L-idonate transport via proton symport, reversible | H+ [extraorganism] + idon-L [extraorganism] <=> idon-L [cytosol] + H+ [cytosol] | several | 3.6.3 | - | -
Potassium reversible transport  via proton symport | H+ [extraorganism] + Potassium [extraorganism] <=> H+ [cytosol] + Potassium [cytosol] | several | - | - | -
Lactose transport via proton symport | H+ [extraorganism] + Lactose C12H22O11 [extraorganism] <=> H+ [cytosol] + Lactose C12H22O11 [cytosol] | several | - | - | -
Maltotetraose transport via ABC system | ATP C10H12N5O13P3 [cytosol] + H2O [cytosol] + Maltotetraose [extraorganism] => ADP C10H12N5O10P2 [cytosol] + H+ [cytosol] + Maltotetraose [cytosol] + Phosphate [cytosol] | several | 3.6.3 | - | -
Malate transport via proton symport (3 H) | 3 H+ [extraorganism] + mal-L [extraorganism] => 3 H+ [cytosol] + mal-L [cytosol] | several | - | - | -
Mannose-6-phosphate transport via phosphate antiport | D-Mannose 6-phosphate [extraorganism] + 2 Phosphate [cytosol] => 2 Phosphate [extraorganism] + D-Mannose 6-phosphate [cytosol] | several | - | - | -
Melibiose transport in via symport | H+ [extraorganism] + Melibiose C12H22O11 [extraorganism] => H+ [cytosol] + Melibiose C12H22O11 [cytosol] | several | - | - | -
Sodium proton antiporter (H:NA is 1.5) | 3 H+ [extraorganism] + 2 Sodium [cytosol] => 3 H+ [cytosol] + 2 Sodium [extraorganism] | several | - | - | -
NMN permease | NMN C11H14N2O8P [extraorganism] => NMN C11H14N2O8P [cytosol] | several | - | - | -
NMN transport via NMN glycohydrolase | H2O [cytosol] + NMN C11H14N2O8P [extraorganism] => H+ [cytosol] + Alpha-D-Ribose 5-phosphate [cytosol] + Nicotinamide [cytosol] | several | 3.2.2.14 | - | -
O2 transport  diffusion | O2 [extraorganism] <=> O2 [cytosol] | several | - | - | -
L proline reversible transport via proton symport | H+ [extraorganism] + pro-L [extraorganism] <=> pro-L [cytosol] + H+ [cytosol] | several | - | - | -
Na+/Proline-L symporter | Sodium [extraorganism] + pro-L [extraorganism] => pro-L [cytosol] + Sodium [cytosol] | several | - | - | -
Putrescine/ornithine antiporter | Ornithine [cytosol] + Putrescine [extraorganism] <=> Putrescine [cytosol] + Ornithine [extraorganism] | several | - | - | -
PTRCt2r | H+ [extraorganism] + Putrescine [extraorganism] <=> Putrescine [cytosol] + H+ [cytosol] | several | - | - | -
L-serine via sodium symport | Sodium [extraorganism] + ser-L [extraorganism] => Sodium [cytosol] + ser-L [cytosol] | several | - | - | -
L-threonine  via sodium symport | Sodium [extraorganism] + thr-L [extraorganism] => thr-L [cytosol] + Sodium [cytosol] | several | - | - | -
URAt2r | H+ [extraorganism] + Uracil [extraorganism] <=> H+ [cytosol] + Uracil [cytosol] | several | - | - | -
Uridine transport in via proton symport | H+ [extraorganism] + Uridine [extraorganism] => H+ [cytosol] + Uridine [cytosol] | several | - | - | -
URIt2r | H+ [extraorganism] + Uridine [extraorganism] <=> H+ [cytosol] + Uridine [cytosol] | several | - | - | -
XTSNt2r | H+ [extraorganism] + Xanthosine [extraorganism] <=> H+ [cytosol] + Xanthosine [cytosol] | several | - | - | -

Subsystem: Transport, extracellular